A KEGG organism pathway
Organism: Mycobacterium tuberculosis EAI5 (Prokaryotes > Bacteria > Actinomycetota > Mycobacterium)
Genes are placed on KEGG's reference pathway by orthology. The organism may not use every step.

[Reactions]
- 1,3,4,6-Tetrachloro-1,4-cyclohexadiene => 2,4,5-Trichloro-2,5-cyclohexadiene-1-ol. 1,3,4,6-Tetrachloro-1,4-cyclohexadiene + H2O <=> 2,4,5-Trichloro-2,5-cyclohexadiene-1-ol + Hydrochloric acid (R05369, EC 3.8.1.5). Catalysed by haloalkane dehalogenase: M943_13330, M943_11855, M943_09525.
- 2,4,5-Trichloro-2,5-cyclohexadiene-1-ol => 2,5-Dichloro-2,5-cyclohexadiene-1,4-diol. 2,4,5-Trichloro-2,5-cyclohexadiene-1-ol + H2O <=> 2,5-Dichloro-2,5-cyclohexadiene-1,4-diol + Hydrochloric acid (R05370, EC 3.8.1.5). Catalysed by haloalkane dehalogenase: M943_13330, M943_11855, M943_09525.
- 2,5-Dichloro-carboxymethylenebut-2-en-4-olide => 2,5-Dichloro-4-oxohex-2-enedioate. 2,5-Dichloro-carboxymethylenebut-2-en-4-olide + H2O <=> 2,5-Dichloro-4-oxohex-2-enedioate (R06835, EC 3.1.1.45). Catalysed by carboxymethylenebutenolidase: M943_10650, M943_14285.
- cis-2-Chloro-4-carboxymethylenebut-2-en-1,4-olide => 2-Chloromaleylacetate. cis-2-Chloro-4-carboxymethylenebut-2-en-1,4-olide + H2O <=> 2-Chloromaleylacetate (R05511, EC 3.1.1.45). Catalysed by carboxymethylenebutenolidase: M943_10650, M943_14285.
- trans-4-Carboxymethylenebut-2-en-4-olide => 2-Maleylacetate. trans-4-Carboxymethylenebut-2-en-4-olide + H2O <=> 2-Maleylacetate (R06838, EC 3.1.1.45). Catalysed by carboxymethylenebutenolidase: M943_10650, M943_14285.
- cis-4-Carboxymethylenebut-2-en-4-olide => 2-Maleylacetate. cis-4-Carboxymethylenebut-2-en-4-olide + H2O <=> 2-Maleylacetate (R03893, EC 3.1.1.45). Catalysed by carboxymethylenebutenolidase: M943_10650, M943_14285.
- Protoanemonin => cis-Acetylacrylate. Protoanemonin + H2O <=> cis-Acetylacrylate (R05510, EC 3.1.1.45). Catalysed by carboxymethylenebutenolidase: M943_10650, M943_14285.
- beta-1,2,3,4,5,6-Hexachlorocyclohexane => beta-2,3,4,5,6-Pentachlorocyclohexanol. beta-1,2,3,4,5,6-Hexachlorocyclohexane + H2O <=> beta-2,3,4,5,6-Pentachlorocyclohexanol + Hydrochloric acid (R07669, EC 3.8.1.5). Catalysed by haloalkane dehalogenase: M943_13330, M943_11855, M943_09525.
- beta-2,3,4,5,6-Pentachlorocyclohexanol => beta-2,3,5,6-Tetrachloro-1,4-cyclohexanediol. beta-2,3,4,5,6-Pentachlorocyclohexanol + H2O <=> beta-2,3,5,6-Tetrachloro-1,4-cyclohexanediol + Hydrochloric acid (R07670, EC 3.8.1.5). Catalysed by haloalkane dehalogenase: M943_13330, M943_11855, M943_09525.
- 2,3,5-Trichlorodienelactone => 2,3,5-Trichloromaleylacetate. 2,3,5-Trichlorodienelactone + H2O <=> 2,3,5-Trichloromaleylacetate (R09136, EC 3.1.1.45). Catalysed by carboxymethylenebutenolidase: M943_10650, M943_14285.

Name of this pathway: Chlorocyclohexane and chlorobenzene degradation - Mycobacterium tuberculosis EAI5
KEGG pathway mtx00361
Class: Metabolism > Xenobiotics biodegradation and metabolism
